One subsystem of SRR22360832_bin.28 (ParkinsonLab/Chicken_microbiome), a genome-scale metabolic model of an organism or community that the file does not name: 3 reactions and 1 gene.

1. ATP:GTP 3'-diphosphotransferase, EC 2.7.6.5
   ATP + GTP -> 2 H+ + AMP + Guanosine 5'-triphosphate,3'-diphosphate  (cytosol)
   Genes: k141_35969_17948_15855

2. GDP diphosphokinase, EC 2.7.6.5
   ATP + GDP -> 2 H+ + AMP + Guanosine 3',5'-bis(diphosphate)  (cytosol)
   Genes: k141_35969_17948_15855

3. guanosine-3',5'-bis(diphosphate) 3'-diphosphohydrolase, EC 3.1.7.2
   H2O + Guanosine 3',5'-bis(diphosphate) -> PPi + GDP  (cytosol)
   Genes: k141_35969_17948_15855

Subsystem: ppGpp biosynthesis